Glycine, serine, alanine, and threonine metabolism in Streptococcus macedonicus 679
Subsystem of AGORA2 Streptococcus macedonicus 679, a genome-scale metabolic model of Streptococcus macedonicus 679, version 2.01. It holds 11 reactions and 11 genes.

1. aspartate kinase, irreversible
   L-aspartate + ATP → 4-Phospho-L-aspartate + ADP  (cytosol)
   Genes: SMA679_RS01920

2. aspartate-semialdehyde dehydrogenase, EC 1.2.1.11
   L-Aspartate 4-semialdehyde + NADP+ + phosphate ⇌ 4-Phospho-L-aspartate + H+ + NADPH  (cytosol)
   Genes: SMA679_RS05065

3. homoserine dehydrogenase (NADH), EC 1.1.1.3
   L-homoserine + NAD+ ⇌ L-Aspartate 4-semialdehyde + H+ + NADH  (cytosol)
   Genes: SMA679_RS05555

4. homoserine dehydrogenase (NADPH), EC 1.1.1.3
   L-homoserine + NADP+ ⇌ L-Aspartate 4-semialdehyde + H+ + NADPH  (cytosol)
   Genes: SMA679_RS05555

5. homoserine kinase, EC 2.7.1.39
   ATP + L-homoserine → ADP + H+ + O-phosphonato-L-homoserine(2-)  (cytosol)
   Genes: SMA679_RS05550

6. Threonine Synthase, EC 4.2.3.1
   H2O + O-phosphonato-L-homoserine(2-) → phosphate + L-threonine  (cytosol)
   Genes: SMA679_RS00300

7. L-Threonine Deaminase, EC 4.3.1.19
   L-threonine → 2-Oxobutanoate + Ammonium  (cytosol)
   Genes: SMA679_RS01785

8. 3-Phospho-D-glycerateNAD+ 2-oxidoreductase, EC 1.1.1.95
   3-Phospho-D-glycerate + NAD+ ⇌ 3-phosphonatooxypyruvate(3-) + H+ + NADH  (cytosol)
   Genes: SMA679_RS08350 or SMA679_RS03940

9. Phosphoserine Transaminase, EC 2.6.1.52
   3-phosphonatooxypyruvate(3-) + L-glutamate → 2-Oxoglutarate + O-Phospho-L-serine  (cytosol)
   Genes: SMA679_RS08360

10. Phosphoserine Phosphatase (L-Serine), EC 3.1.3.3
   H2O + O-Phospho-L-serine → phosphate + L-serine  (cytosol)
   Genes: SMA679_RS07480

11. Glycine Hydroxymethyltransferase, Reversible, EC 2.1.2.1
   L-serine + 5,6,7,8-Tetrahydrofolate ⇌ Glycine + H2O + 5,10-Methylenetetrahydrofolate  (cytosol)
   Genes: SMA679_RS04825

Genes: SMA679_RS05065, SMA679_RS01920, SMA679_RS04825, SMA679_RS05555, SMA679_RS05550, SMA679_RS08350, SMA679_RS03940, SMA679_RS08360, SMA679_RS07480, SMA679_RS01785, SMA679_RS00300